. (ModelSEED/MicrobiomeNotebooks): Alanine, aspartate and glutamate metabolism
Organism: an organism or community that the file does not name
19 reactions and 36 genes.
The model file names no subsystems; reactions are grouped by the subsystem or pathway that their identifiers have in BiGG, VMH, KEGG or MetaCyc, so a group may be only a fragment of its pathway.

1. Carbon-dioxide:ammonia ligase (ADP-forming,carbamate-phosphorylating) (rxn00113_c0), EC 6.3.4.16, 6.3.4.16-
   H2O + 2 ATP + CO2 + NH3 → 2 ADP + Phosphate + 3 H+ + Carbamoylphosphate  (cytosol)
   Genes: HPMDBE_09625

2. (S)-1-pyrroline-5-carboxylate:NADP+ oxidoreductase (rxn00504_c0), EC 1.5.1.12
   2 H2O + NADP + 1-Pyrroline-5-carboxylate ⇌ NADPH + L-Glutamate + H+  (cytosol)
   Genes: HPMDBE_12695

3. L-Alanine:2-oxoglutarate aminotransferase (rxn00191_c0), EC 2.6.1.2
   2-Oxoglutarate + L-Alanine ⇌ Pyruvate + L-Glutamate  (cytosol)
   Genes: HPMDBE_11850

4. L-Alanine:NAD+ oxidoreductase (deaminating) (rxn00278_c0), EC 1.4.1.1
   H2O + NAD + L-Alanine ⇌ NADH + NH3 + Pyruvate + H+  (cytosol)
   Genes: HPMDBE_09805 or HPMDBE_16575

5. L-Glutamate:ammonia ligase (ADP-forming) (rxn00187_c0), EC 6.3.1.2
   ATP + NH3 + L-Glutamate → ADP + Phosphate + L-Glutamine + H+  (cytosol)
   Genes: HPMDBE_05890 or HPMDBE_22170 or HPMDBE_01660 or HPMDBE_05890 or HPMDBE_21500 or HPMDBE_22170 or HPMDBE_01660 or HPMDBE_21500

6. L-aspartate:L-glutamine amido-ligase (AMP-forming) (rxn00416_c0), EC 6.3.5.4
   H2O + ATP + L-Aspartate + L-Glutamine → PPi + AMP + L-Glutamate + 2 H+ + L-Asparagine  (cytosol)
   Genes: HPMDBE_01680

7. L-Glutamate:NADP+ oxidoreductase (deaminating) (rxn00184_c0), EC 1.4.1.3, 1.4.1.4
   H2O + NADP + L-Glutamate ⇌ NADPH + NH3 + 2-Oxoglutarate + H+  (cytosol)
   Genes: HPMDBE_21680 or HPMDBE_21705 or HPMDBE_01685 or HPMDBE_01690 or HPMDBE_09325 or HPMDBE_16315 or HPMDBE_16960

8. L-Aspartate:2-oxoglutarate aminotransferase (rxn00260_c0), EC 2.6.1.1
   2-Oxoglutarate + L-Aspartate ⇌ L-Glutamate + Oxaloacetate  (cytosol)
   Genes: HPMDBE_07930 or HPMDBE_08230 or HPMDBE_08400 or HPMDBE_11850 or HPMDBE_19855 or HPMDBE_07930 or HPMDBE_07350

9. L-glutamate 1-carboxy-lyase (4-aminobutanoate-forming) (rxn00194_c0), EC 4.1.1.15
   L-Glutamate + H+ → CO2 + GABA  (cytosol)
   Genes: HPMDBE_05075

10. L-Glutamate:NADP+ oxidoreductase (transaminating) (rxn00085_c0), EC 1.4.1.13
   NADP + 2 L-Glutamate ⇌ NADPH + 2-Oxoglutarate + L-Glutamine + H+  (cytosol)
   Genes: HPMDBE_01685 and (HPMDBE_01690 or HPMDBE_09325 or HPMDBE_16315 or HPMDBE_16960)

11. L-Glutamine amidohydrolase (rxn00189_c0), EC 3.5.1.2, 3.5.1.38, 6.3.5.4
   H2O + L-Glutamine → NH3 + L-Glutamate  (cytosol)
   Genes: (HPMDBE_03855 or HPMDBE_19495) and (HPMDBE_05070 or HPMDBE_05715) and HPMDBE_03850 and HPMDBE_01645

12. L-glutamine:D-fructose-6-phosphate isomerase (deaminating) (rxn00555_c0), EC 2.6.1.16
   L-Glutamine + D-fructose-6-phosphate → L-Glutamate + D-Glucosamine phosphate  (cytosol)

13. L-Asparagine amidohydrolase (rxn00342_c0), EC 3.5.1.1, 3.5.1.38
   H2O + L-Asparagine → NH3 + L-Aspartate  (cytosol)
   Genes: HPMDBE_03105

14. L-Aspartic acid:oxygen oxidoreductase (deaminating) (rxn00262_c0), EC 1.4.3.16, 1.4.3.2
   H2O + O2 + L-Aspartate → NH3 + H2O2 + Oxaloacetate  (cytosol)
   Genes: HPMDBE_17635

15. L-Aspartate:ammonia ligase (AMP-forming) (rxn00340_c0), EC 6.3.1.1, 6.3.5.4
   ATP + NH3 + L-Aspartate → PPi + AMP + 2 H+ + L-Asparagine  (cytosol)
   Genes: HPMDBE_21145

16. L-aspartate 4-carboxy-lyase (L-alanine-forming) (rxn00279_c0), EC 4.1.1.12
   L-Aspartate + H+ → CO2 + L-Alanine  (cytosol)
   Genes: HPMDBE_06185

17. L-Citrulline:L-aspartate ligase (AMP-forming) (rxn01434_c0), EC 6.3.4.5
   ATP + L-Aspartate + Citrulline → PPi + AMP + 2 H+ + L-Argininosuccinate  (cytosol)
   Genes: HPMDBE_00355

18. 2-(Nomega-L-arginino)succinate arginine-lyase (fumarate-forming) (rxn00802_c0), EC 4.3.2.1
   L-Argininosuccinate ⇌ L-Arginine + Fumarate  (cytosol)
   Genes: HPMDBE_21005

19. L-Aspartate ammonia-lyase (rxn00347_c0), EC 3.5.1.38, 4.3.1.1
   L-Aspartate ⇌ NH3 + Fumarate  (cytosol)
   Genes: HPMDBE_03920